Pathway: Biotin metabolism - Listeria monocytogenes J0161
KEGG pathway lmj00780
Organism: Listeria monocytogenes J0161 (Prokaryotes > Bacteria > Bacilli > Listeria)
Derived from the reference map by orthology, which does not show that the pathway is active here.
Class: Metabolism > Metabolism of cofactors and vitamins

Biotin (vitamin H or vitamin B7) is the essential cofactor of biotin-dependent carboxylases, such as pyruvate carboxylase and acetyl-CoA carboxylase. Mammals cannot synthesize biotin, while in bacteria, fungi, and plants it is synthesized from pimelate thioester through different pathways. In E. coli and many organisms, pimelate thioester is derived from malonyl-ACP. The pathway starts with the methylation to malonyl-ACP methyl ester, followed by the fatty acid chain elongation cycle to form pimeloyl-ACP methyl ester, which is then demethylated to form pimeloyl-ACP. Pimeloyl-ACP is converted to biotin through the final four steps in the biotin bicyclic ring assembly, which are conserved among biotin-producing organisms. In B. subtilis, biotin is derived from pimeloyl-ACP formed by oxidative cleavage of long-chain acyl-ACPs. Some bacteria synthesize biotin from pimeloyl-CoA derived from pimelate. Biotin is covalently attached to biotin-dependent carboxylase by biotin protein ligase, also known as holocarboxylase synthase in mammals, to form an active holocarboxylase. After degradation of the biotinylated carboxylase into biocytin, it is further degraded by biotinidase to release free biotin, which is recycled in holocarboxylase synthesis. Biotin is catabolized by beta-oxidation of the valeric acid side chain or oxidation of sulfur in the heterocyclic ring.

Pimeloyl-ACP biosynthesis, BioC-BioH pathway, malonyl-ACP => pimeloyl-ACP (module M00572, partly present):
1. Malonyl-[acyl-carrier protein] => Malonyl-[acp] methyl ester. Reaction R09543. No gene is listed for this step.
2. Malonyl-[acp] methyl ester => 3-Ketoglutaryl-[acp] methyl ester. Malonyl-[acp] methyl ester + Malonyl-[acyl-carrier protein] <=> 3-Ketoglutaryl-[acp] methyl ester + CO2 + Acyl-carrier protein (R10115, EC 2.3.1.179). Catalysed by 3-oxoacyl-[acyl-carrier-protein] synthase II: LMOG_01011.
3. 3-Ketoglutaryl-[acp] methyl ester => 3-Hydroxyglutaryl-[acp] methyl ester. 3-Ketoglutaryl-[acp] methyl ester + NADPH + H+ <=> 3-Hydroxyglutaryl-[acp] methyl ester + NADP+ (R10116, EC 1.1.1.100). Catalysed by 3-oxoacyl-[acyl-carrier protein] reductase: LMOG_00309, LMOG_01433, LMOG_01676.
4. 3-Hydroxyglutaryl-[acp] methyl ester => Enoylglutaryl-[acp] methyl ester. 3-Hydroxyglutaryl-[acp] methyl ester <=> Enoylglutaryl-[acp] methyl ester + H2O (R10117, EC 4.2.1.59). Catalysed by 3-hydroxyacyl-[acyl-carrier-protein] dehydratase: LMOG_02336.
5. Enoylglutaryl-[acp] methyl ester => Glutaryl-[acp] methyl ester. Enoylglutaryl-[acp] methyl ester + NADPH + H+ <=> Glutaryl-[acp] methyl ester + NADP+ (R10118, EC 1.3.1.10). Catalysed by enoyl-[acyl-carrier protein] reductase I: LMOG_00757.
6. Glutaryl-[acp] methyl ester => 3-Ketopimeloyl-[acp] methyl ester. Glutaryl-[acp] methyl ester + Malonyl-[acyl-carrier protein] <=> 3-Ketopimeloyl-[acp] methyl ester + CO2 + Acyl-carrier protein (R10119, EC 2.3.1.179). Catalysed by 3-oxoacyl-[acyl-carrier-protein] synthase II: LMOG_01011.
7. 3-Ketopimeloyl-[acp] methyl ester => 3-Hydroxypimeloyl-[acp] methyl ester. 3-Ketopimeloyl-[acp] methyl ester + NADPH + H+ <=> 3-Hydroxypimeloyl-[acp] methyl ester + NADP+ (R10120, EC 1.1.1.100). Catalysed by 3-oxoacyl-[acyl-carrier protein] reductase: LMOG_00309, LMOG_01433, LMOG_01676.
8. 3-Hydroxypimeloyl-[acp] methyl ester => Enoylpimeloyl-[acp] methyl ester. 3-Hydroxypimeloyl-[acp] methyl ester <=> Enoylpimeloyl-[acp] methyl ester + H2O (R10121, EC 4.2.1.59). Catalysed by 3-hydroxyacyl-[acyl-carrier-protein] dehydratase: LMOG_02336.
9. Enoylpimeloyl-[acp] methyl ester => Pimeloyl-[acyl-carrier protein] methyl ester. Enoylpimeloyl-[acp] methyl ester + NADPH + H+ <=> Pimeloyl-[acyl-carrier protein] methyl ester + NADP+ (R10122, EC 1.3.1.10). Catalysed by enoyl-[acyl-carrier protein] reductase I: LMOG_00757.
10. Pimeloyl-[acyl-carrier protein] methyl ester => Pimeloyl-[acyl-carrier protein]. Reaction R09725. No gene is listed for this step.

Further reactions:
- Biotin => Biotinyl-5'-AMP. ATP + Biotin <=> Diphosphate + Biotinyl-5'-AMP (R01074, EC 6.3.4.15). Catalysed by BirA family transcriptional regulator, biotin operon repressor / biotin---[acetyl-CoA-carboxylase] ligase: LMOG_01337.
- Biotinyl-5'-AMP => Holo-[carboxylase]. Biotinyl-5'-AMP + Apo-[carboxylase] <=> AMP + Holo-[carboxylase] (R05145, EC 6.3.4.15). Catalysed by BirA family transcriptional regulator, biotin operon repressor / biotin---[acetyl-CoA-carboxylase] ligase: LMOG_01337.
